Organism: Roseomonas mucosa ATCC BAA-692
Category: Metabolite Pathway / Metabolic
Propagated by homology from SMP0000926

## Description
The biosynthesis of phosphoribosyl pyrophosphate begins as a product of the pentose phosphate and D-ribose 5-phosphate interaction. When catalyzed with a phosphopentomutase, the product is a ribose 1-phosphate. Ribose 1-phosphate can interact spontaneously with ATP resulting in a release of hydrogen ion, ADP and a ribose 1,5-biphosphate. Ribose 1,5-biphosphate is then phosphorylated through a ribose 1,5-bisphosphokinase resulting in the release of ADP and phosphoribosyl pyrophosphate. Phosphoribosyl pyrophosphate will then participate in the purine nucleotides de novo biosynthesis pathway. Alternatively pentose phosphate and D-ribose 5-phosphate's interaction can be phosphorylated through an ATP driven ribose-phosphate diphosphokinase resulting in a release of a hydrogen ion, an AMP and a phosphoribosyl pyrophosphate which will again participate in the purine nucleotides de novo biosynthesis pathway.

Pathway: PRPP Biosynthesis (SMP0429233)